S1SBMLmodel (stellaprins/Human1_RPE-PR): Mitochondrial transporters - uncharacterised
Organism: Homo sapiens
24 reactions.

1. ASNtm Unknown amino acid carrier - L-Asparagine (ASNtm)
   L-Asparagine [cytosol] <-> L-Asparagine [mitochondrion]
   Genes: unknown gene

2. r1437 Unknown amino acid carrier - L-Cysteine (r1437)
   L-Cysteine [cytosol] <-> L-Cysteine [mitochondrion]
   Genes: unknown gene

3. GLNtm Unknown amino acid carrier - L-Glutamine (GLNtm)
   L-Glutamine [cytosol] <-> L-Glutamine [mitochondrion]
   Genes: unknown gene

4. PROtm Unknown amino acid carrier - L-Proline (PROtm)
   L-Proline [cytosol] <-> L-Proline [mitochondrion]
   Genes: unknown gene

5. r1078 Unknown amino acid carrier - L-Tyrosine (r1078)
   L-Tyrosine [cytosol] <-> L-Tyrosine [mitochondrion]
   Genes: unknown gene

6. r1436 Unknown amino acid carrier - L-Methionine (r1436)
   L-Methionine [cytosol] <-> L-Methionine [mitochondrion]
   Genes: unknown gene

7. r1455 Unknown amino acid carrier - L-Phenylalanine (r1455)
   L-Phenylalanine [cytosol] <-> L-Phenylalanine [mitochondrion]
   Genes: unknown gene

8. TRPtm MitoCore Unknown amino acid carrier - L-Tryptophan (TRPtm_MitoCore)
   L-Tryptophan [cytosol] <-> L-Tryptophan [mitochondrion]
   Genes: unknown gene

9. GLYtm Unknown amino acid carrier - Glycine (GLYtm)
   Glycine [cytosol] <-> Glycine [mitochondrion]
   Genes: unknown gene

10. ILEt5m Unknown amino acid carrier - L-Isoleucine (ILEt5m)
   L-Isoleucine [cytosol] <-> L-Isoleucine [mitochondrion]
   Genes: unknown gene

11. LEUt5m Unknown amino acid carrier - L-Leucine (LEUt5m)
   L-Leucine [cytosol] <-> L-Leucine [mitochondrion]
   Genes: unknown gene

12. VALt5m Unknown amino acid carrier - L-Valine (VALt5m)
   L-Valine [cytosol] <-> L-Valine [mitochondrion]
   Genes: unknown gene

13. r1434 Unknown amino acid carrier - L-Alanine (r1434)
   L-Alanine [cytosol] <-> L-Alanine [mitochondrion]
   Genes: unknown gene

14. r1435 Unknown amino acid carrier - L-Serine (r1435)
   L-Serine [cytosol] <-> L-Serine [mitochondrion]
   Genes: unknown gene

15. r1440 Unknown amino acid carrier - L-Threonine (r1440)
   L-Threonine [cytosol] <-> L-Threonine [mitochondrion]
   Genes: unknown gene

16. BALAtmr Beta-alanine reversible mitochondrial transport (diffusion) (BALAtmr)
   beta-Alanine [cytosol] <-> beta-Alanine [mitochondrion]
   Genes: unknown gene

17. UREAtm Urea transport (UREAtm)
   Urea [cytosol] <-> Urea [mitochondrion]
   Genes: unknown gene

18. FUMtmB MitoCore Fumarate transport (FUMtmB_MitoCore)
   Fumarate [mitochondrion] + 1.64 Proton Motive Force [cytosol] -> Fumarate [cytosol] + 1.64 Proton Motive Force [mitochondrion]
   Genes: unknown gene

19. BHBtmB MitoCore (R)-3-Hydroxybutanoate mitochondrial transport (BHBtmB_MitoCore)
   (R)-3-Hydroxybutanoate [cytosol] + 0.82 Proton Motive Force [mitochondrion] <-> (R)-3-Hydroxybutanoate [mitochondrion] + 0.82 Proton Motive Force [cytosol]
   Genes: unknown gene

20. PPAtmB MitoCore Propanoate mitochondrial transport (PPAtmB_MitoCore)
   Propanoate [cytosol] + 0.82 Proton Motive Force [mitochondrion] <-> Propanoate [mitochondrion] + 0.82 Proton Motive Force [cytosol]
   Genes: unknown gene

21. BUTt2mB MitoCore Butyrate mitochondrial transport (BUTt2mB_MitoCore)
   Butanoic acid [cytosol] + 0.82 Proton Motive Force [mitochondrion] <-> Butanoic acid [mitochondrion] + 0.82 Proton Motive Force [cytosol]
   Genes: unknown gene

22. FORt2mB MitoCore Formate mitochondrial transport (FORt2mB_MitoCore)
   Formate [mitochondrion] + 0.82 Proton Motive Force [cytosol] <-> Formate [cytosol] + 0.82 Proton Motive Force [mitochondrion]
   Genes: unknown gene

23. r0962B MitoCore Folate mitochondrial transport (r0962B_MitoCore)
   Folate [cytosol] + 0.82 Proton Motive Force [mitochondrion] <-> Folate [mitochondrion] + 0.82 Proton Motive Force [cytosol]
   Genes: unknown gene

24. CHLtmB MitoCore Choline mitochondrial transport (CHLtmB_MitoCore)
   Choline [cytosol] + 0.82 Proton Motive Force [cytosol] <-> Choline [mitochondrion] + 0.82 Proton Motive Force [mitochondrion]
   Genes: unknown gene